A KEGG organism pathway
Organism: Achromobacter xylosoxidans NH44784-1996 (Prokaryotes > Bacteria > Betaproteobacteria > Achromobacter)
Projected from a reference pathway through KEGG orthologs, so not all of it need apply to this organism.

Interactions and regulation (reference wiring, genes placed by orthology)
Key: -> activation, -| inhibition, => induced expression, =| repressed expression, --- binding, -+- dissociation, ..> indirect effect, -/- lost interaction, ... state change.
NH44784_062461 [qseC] -> NH44784_062471 [qseB]; NH44784_008011 [kdpE] (phosphorylation)
NH44784_062471 [qseB] => NH44784_042481 [flhD]/NH44784_046231 [flhD]; NH44784_042491 [flhC]
NH44784_040831 [rpfF] is linked to NH44784_040821 [gmr] via cis-2-Dodecenoic acid
NH44784_024851 [crp]/NH44784_028391 [crp]/NH44784_039961 [crp] => NH44784_024151 [zur]

Genes
NH44784_037581: RNA-binding protein Hfq [K03666]
NH44784_018251: Anthranilate synthase, aminase component [K01657; EC 4.1.3.27]
NH44784_018261: Anthranilate synthase, amidotransferase component [K01658; EC 4.1.3.27]
NH44784_001901: 2-keto-3-deoxy-D-arabino-heptulosonate-7-phosphate synthase I alpha [K01626; EC 2.5.1.54]
NH44784_046161: 2-keto-3-deoxy-D-arabino-heptulosonate-7-phosphate synthase I alpha [K01626; EC 2.5.1.54]
NH44784_039141: Phenazine biosynthesis protein PhzF like [K06998; EC 5.3.3.17]
NH44784_062461: Sensory histidine kinase QseC [K07645; EC 2.7.13.3]
NH44784_062471: Two-component system response regulator QseB [K07666]
NH44784_042481: Flagellar transcriptional activator FlhD [K02403]
NH44784_046231: hypothetical protein [K02403]
NH44784_042491: Flagellar transcriptional activator FlhC [K02402]
NH44784_008011: DNA-binding response regulator KdpE [K07667]
NH44784_021701: ABC transporter substrate-binding protein [K02055]
NH44784_021781: Extracellular solute-binding protein, family 1 precursor [K02055]
NH44784_027271: hypothetical protein [K02055]
NH44784_036631: ABC transporter, periplasmic spermidine putrescine-binding protein PotD (TC 3.A.1.11.1 [K02055]
NH44784_062571: ABC opine/polyamine transporter, periplasmic binding protein [K02055]
NH44784_021671: ABC transporter permease protein [K02053]
NH44784_021821: ABC-type spermidine/putrescine transport system,permease component II [K02053]
NH44784_027251: binding-protein-dependent transport systems inner membrane component [K02053]
NH44784_036601: Spermidine Putrescine ABC transporter permease component potC (TC_3.A.1.11.1 [K02053]
NH44784_021681: ABC transporter, permease protein [K02054]
NH44784_021831: binding-protein-dependent transport systems inner membrane component [K02054]
NH44784_036611: Spermidine Putrescine ABC transporter permease component PotB (TC 3.A.1.11.1 [K02054]
NH44784_021691: ABC transporter ATP-binding protein [K02052]
NH44784_021841: ABC-type spermidine/putrescine transport systems,ATPase components [K02052]
NH44784_027261: ABC-type transporter, ATPase component: POPT family [K02052]
NH44784_036621: Putrescine transport ATP-binding protein PotA (TC 3.A.1.11.1 [K02052]
NH44784_002111: Leucine-, isoleucine-, valine-, threonine-, and alanine-binding protein [K01999]
NH44784_005031: Leucine-, isoleucine-, valine-, threonine-, and alanine-binding protein [K01999]
NH44784_005621: Leucine-, isoleucine-, valine-, threonine-, and alanine-binding protein [K01999]
NH44784_005721: Leucine-, isoleucine-, valine-, threonine-, and alanine-binding protein [K01999]
NH44784_011761: Leucine-, isoleucine-, valine-, threonine-, and alanine-binding protein [K01999]
NH44784_014071: Leucine-, isoleucine-, valine-, threonine-, and alanine-binding protein [K01999]
NH44784_015161: Leucine-, isoleucine-, valine-, threonine-, and alanine-binding protein [K01999]
NH44784_015871: ABC transporter substrate-binding protein [K01999]
NH44784_016051: Benzoate transport, inner-membrane translocator [K01999]
NH44784_016431: putative ABC transporter subunit [K01999]
NH44784_017341: putative ABC transporter subunit [K01999]
NH44784_020711: Leucine-, isoleucine-, valine-, threonine-, and alanine-binding protein [K01999]
NH44784_022911: Benzoate transport, extracellular ligand-binding receptor [K01999]
NH44784_024321: Branched-chain amino acid ABC transporter, amino acid-binding protein (TC 3.A.1.4.1 [K01999]
NH44784_024791: Leucine-, isoleucine-, valine-, threonine-, and alanine-binding protein [K01999]
NH44784_024911: Branched-chain amino acid ABC transporter, amino acid-binding protein (TC 3.A.1.4.1 [K01999]
NH44784_026731: ABC branched chain amino acid family transporter,periplasmic ligand binding protein [K01999]
NH44784_027101: Leucine-, isoleucine-, valine-, threonine-, and alanine-binding protein [K01999]
NH44784_027671: Leucine-, isoleucine-, valine-, threonine-, and alanine-binding protein [K01999]
NH44784_028401: Leucine-, isoleucine-, valine-, threonine-, and alanine-binding protein [K01999]
NH44784_030341: ABC transporter substrate-binding protein [K01999]
NH44784_034151: Leucine-, isoleucine-, valine-, threonine-, and alanine-binding protein [K01999]
NH44784_035081: Benzoate transport, extracellular ligand-binding receptor [K01999]
NH44784_036091: Leucine-, isoleucine-, valine-, threonine-, and alanine-binding protein [K01999]
NH44784_041061: Leucine-, isoleucine-, valine-, threonine-, and alanine-binding protein [K01999]
NH44784_045061: putative branched-chain amino acid ABC transporter (substrate-binding protein [K01999]
NH44784_045731: Branched-chain amino acid ABC transporter, amino acid-binding protein (TC 3.A.1.4.1 [K01999]
NH44784_045841: Branched-chain amino acid ABC transporter, amino acid-binding protein (TC 3.A.1.4.1 [K01999]
NH44784_046001: Leucine-, isoleucine-, valine-, threonine-, and alanine-binding protein [K01999]
NH44784_050601: Urea ABC transporter, urea binding protein [K01999]
NH44784_054651: High-affinity leucine-specific transport system,periplasmic binding protein LivK (TC 3.A.1.4.1 [K01999]
NH44784_056071: Leucine-, isoleucine-, valine-, threonine-, and alanine-binding protein [K01999]
NH44784_056231: Leucine-, isoleucine-, valine-, threonine-, and alanine-binding protein [K01999]
NH44784_058851: putative branched-chain amino acid transport system substrate-binding protein [K01999]
NH44784_060241: Leucine-, isoleucine-, valine-, threonine-, and alanine-binding protein [K01999]
NH44784_064171: branched-chain amino acid-binding protein [K01999]
NH44784_002061: Branched-chain amino acid transport system permease protein LivM (TC 3.A.1.4.1 [K01997]
NH44784_005631: High-affinity branched-chain amino acid transport system permease protein LivH (TC 3.A.1.4.1 [K01997]
NH44784_005711: High-affinity branched-chain amino acid transport system permease protein LivH (TC 3.A.1.4.1 [K01997]
NH44784_011771: High-affinity branched-chain amino acid transport system permease protein LivH (TC 3.A.1.4.1 [K01997]
NH44784_014081: High-affinity branched-chain amino acid transport system permease protein LivH (TC 3.A.1.4.1 [K01997]
NH44784_015151: High-affinity branched-chain amino acid transport system permease protein LivH (TC 3.A.1.4.1 [K01997]
NH44784_016041: High-affinity branched-chain amino acid transport system permease protein LivH (TC 3.A.1.4.1 [K01997]
NH44784_016441: High-affinity branched-chain amino acid transport system permease protein LivH (TC 3.A.1.4.1 [K01997]
NH44784_017331: High-affinity branched-chain amino acid transport system permease protein LivH (TC 3.A.1.4.1 [K01997]
NH44784_022881: High-affinity branched-chain amino acid transport system permease protein LivH (TC 3.A.1.4.1 [K01997]
NH44784_024311: High-affinity branched-chain amino acid transport system permease protein LivH (TC 3.A.1.4.1) / Branched-chain amino acid transport system permease protein LivM (TC 3.A.1.4.1 [K01997]
NH44784_024821: High-affinity branched-chain amino acid transport system permease protein LivH (TC 3.A.1.4.1 [K01997]
NH44784_024901: High-affinity branched-chain amino acid transport system permease protein LivH (TC 3.A.1.4.1 [K01997]
NH44784_026721: High-affinity branched-chain amino acid transport system permease protein LivH (TC 3.A.1.4.1 [K01997]
NH44784_027091: High-affinity branched-chain amino acid transport system permease protein LivH (TC 3.A.1.4.1 [K01997]
NH44784_030331: High-affinity branched-chain amino acid transport system permease protein LivH (TC 3.A.1.4.1 [K01997]
NH44784_035071: Benzoate transport, inner-membrane translocator [K01997]
NH44784_045071: High-affinity branched-chain amino acid transport system permease protein LivH (TC 3.A.1.4.1 [K01997]
NH44784_045851: High-affinity branched-chain amino acid transport system permease protein LivH (TC 3.A.1.4.1 [K01997]
NH44784_054671: High-affinity branched-chain amino acid transport system permease protein LivH (TC 3.A.1.4.1 [K01997]
NH44784_056221: High-affinity branched-chain amino acid transport system permease protein LivH (TC 3.A.1.4.1 [K01997]
NH44784_058861: High-affinity branched-chain amino acid transport system permease protein LivH (TC 3.A.1.4.1 [K01997]
NH44784_060251: High-affinity branched-chain amino acid transport system permease protein LivH (TC 3.A.1.4.1 [K01997]
NH44784_064181: inner-membrane translocator [K01997]
NH44784_005641: Branched-chain amino acid transport system permease protein LivM (TC 3.A.1.4.1 [K01998]
NH44784_005701: ABC-type branched-chain amino acid transport systems, ATPase component [K01995]
NH44784_011781: Branched-chain amino acid transport ATP-binding protein LivG (TC 3.A.1.4.1 [K01995]
NH44784_014091: Branched-chain amino acid transport system permease protein LivM (TC 3.A.1.4.1 [K01998]
NH44784_015141: Branched-chain amino acid transport system permease protein LivM (TC 3.A.1.4.1 [K01998]
NH44784_016031: Branched-chain amino acid transport system permease protein LivM (TC 3.A.1.4.1 [K01998]
NH44784_016451: Branched-chain amino acid transport system permease protein LivM (TC 3.A.1.4.1 [K01998]
NH44784_017321: Branched-chain amino acid transport system permease protein LivM (TC 3.A.1.4.1 [K01998]
NH44784_022871: Branched-chain amino acid transport system permease protein LivM (TC 3.A.1.4.1 [K01998]
NH44784_024301: Branched-chain amino acid transport ATP-binding protein LivF (TC 3.A.1.4.1 [K01995]
NH44784_024811: Branched-chain amino acid transport system permease protein LivM (TC 3.A.1.4.1 [K01998]
NH44784_024891: Branched-chain amino acid transport ATP-binding protein LivG (TC 3.A.1.4.1 [K01995]
NH44784_026711: Branched-chain amino acid transport system permease protein LivM (TC 3.A.1.4.1 [K01998]
NH44784_027081: Branched-chain amino acid transport system permease protein LivM (TC 3.A.1.4.1 [K01998]
NH44784_030321: Branched-chain amino acid transport system permease protein LivM (TC 3.A.1.4.1 [K01998]
NH44784_035061: Benzoate transport, inner-membrane translocator precursor [K01998]
NH44784_045081: inner-membrane translocator [K01998]
NH44784_045861: Branched-chain amino acid transport system permease protein LivM (TC 3.A.1.4.1 [K01998]
NH44784_054661: Branched-chain amino acid transport system permease protein LivM (TC 3.A.1.4.1 [K01998]
NH44784_056211: Branched-chain amino acid transport system permease protein LivM (TC 3.A.1.4.1 [K01998]
NH44784_058871: high-affinity branched-chain amino acid transport system permease protein LivH / high-affinity branched-chain amino acid transport ATP-binding protein LivG [K01998]
NH44784_060261: Branched-chain amino acid transport ATP-binding protein LivG (TC 3.A.1.4.1 [K01995]
NH44784_002081: Branched-chain amino acid transport ATP-binding protein LivG (TC 3.A.1.4.1 [K01995]
NH44784_005601: Branched-chain amino acid transport ATP-binding protein LivG (TC 3.A.1.4.1 [K01995]
NH44784_014051: Branched-chain amino acid transport ATP-binding protein LivG (TC 3.A.1.4.1 [K01995]
NH44784_015131: Branched-chain amino acid transport ATP-binding protein LivG (TC 3.A.1.4.1 [K01995]
NH44784_016021: Benzoate transport related protein [K01995]
NH44784_016461: Urea ABC transporter, ATPase protein UrtD [K01995]
NH44784_017311: Urea ABC transporter, ATPase protein UrtD [K01995]
NH44784_022901: Benzoate transport, ATPase component [K01995]
NH44784_024831: Branched-chain amino acid transport ATP-binding protein LivG (TC 3.A.1.4.1 [K01995]
NH44784_026701: Branched-chain amino acid transport ATP-binding protein LivG (TC 3.A.1.4.1 [K01995]
NH44784_027071: Branched-chain amino acid transport ATP-binding protein LivG (TC 3.A.1.4.1 [K01995]
NH44784_030311: Urea ABC transporter, ATPase protein UrtD [K01995]
NH44784_035051: Benzoate transport, ATPase component [K01995]
NH44784_045091: Branched-chain amino acid transport ATP-binding protein LivG (TC 3.A.1.4.1 [K01995]
NH44784_045871: Branched-chain amino acid transport ATP-binding protein LivG (TC 3.A.1.4.1 [K01995]
NH44784_054681: Branched-chain amino acid transport ATP-binding protein LivG (TC 3.A.1.4.1 [K01995]
NH44784_056201: Branched-chain amino acid transport ATP-binding protein LivG (TC 3.A.1.4.1 [K01995]
NH44784_058881: Branched-chain amino acid transport ATP-binding protein LivG (TC 3.A.1.4.1 [K01995]
NH44784_064191: Branched-chain amino acid transport ATP-binding protein LivG (TC 3.A.1.4.1 [K01995]
NH44784_002071: Branched-chain amino acid transport ATP-binding protein LivF (TC 3.A.1.4.1 [K01996]
NH44784_005611: Branched-chain amino acid transport ATP-binding protein LivF (TC 3.A.1.4.1 [K01996]
NH44784_005691: Branched-chain amino acid transport ATP-binding protein LivF (TC 3.A.1.4.1 [K01996]
NH44784_011791: Branched-chain amino acid transport ATP-binding protein LivF (TC 3.A.1.4.1 [K01996]
NH44784_014061: Branched-chain amino acid transport ATP-binding protein LivF (TC 3.A.1.4.1 [K01996]
NH44784_015121: Branched-chain amino acid transport ATP-binding protein LivF (TC 3.A.1.4.1 [K01996]
NH44784_016011: Branched-chain amino acid transport ATP-binding protein LivF (TC 3.A.1.4.1 [K01996]
NH44784_016471: Branched-chain amino acid transport ATP-binding protein LivF (TC 3.A.1.4.1 [K01996]
NH44784_017301: Branched-chain amino acid transport ATP-binding protein LivF (TC 3.A.1.4.1 [K01996]
NH44784_022891: Branched-chain amino acid transport ATP-binding protein LivF (TC 3.A.1.4.1 [K01996]
NH44784_024781: Branched-chain amino acid transport ATP-binding protein LivF (TC 3.A.1.4.1 [K01996]
NH44784_024881: Branched-chain amino acid transport ATP-binding protein LivF (TC 3.A.1.4.1 [K01996]
NH44784_026691: Branched-chain amino acid transport ATP-binding protein LivF (TC 3.A.1.4.1 [K01996]
NH44784_027061: Branched-chain amino acid transport ATP-binding protein LivF (TC 3.A.1.4.1 [K01996]
NH44784_030301: Branched-chain amino acid transport ATP-binding protein LivF (TC 3.A.1.4.1 [K01996]
NH44784_035041: Benzoate transport, ATP binding protein [K01996]
NH44784_045101: Branched-chain amino acid transport ATP-binding protein LivF (TC 3.A.1.4.1 [K01996]
NH44784_045881: Branched-chain amino acid transport ATP-binding protein LivF (TC 3.A.1.4.1 [K01996]
NH44784_054641: high-affinity branched-chain amino acid transport ATP-binding protein [K01996]
NH44784_056191: Branched-chain amino acid transport ATP-binding protein LivF (TC 3.A.1.4.1 [K01996]
NH44784_058891: Branched-chain amino acid transport ATP-binding protein LivF (TC 3.A.1.4.1 [K01996]
NH44784_060271: Branched-chain amino acid transport ATP-binding protein LivF (TC 3.A.1.4.1 [K01996]
NH44784_045701: Os01g0546800 [K01728; EC 4.2.2.2]
NH44784_040831: Enoyl-CoA hydratase/carnithine racemase [K13816]
NH44784_040821: diguanylate cyclase/phosphodiesterase (GGDEF & EAL domains) with PAS/PAC sensor(s [K14051; EC 3.1.4.52]
NH44784_012491: Long-chain-fatty-acid--CoA ligase [K01897; EC 6.2.1.3]
NH44784_013171: Long-chain-fatty-acid--CoA ligase [K01897; EC 6.2.1.3]
NH44784_024841: Long-chain-fatty-acid--CoA ligase [K01897; EC 6.2.1.3]
NH44784_054631: Long-chain-fatty-acid--CoA ligase [K01897; EC 6.2.1.3]
NH44784_060341: Long-chain-fatty-acid--CoA ligase [K01897; EC 6.2.1.3]
NH44784_061151: Long-chain-fatty-acid--CoA ligase [K01897; EC 6.2.1.3]
NH44784_024851: transcriptional regulator, Crp/Fnr family [K10914]
NH44784_028391: transcriptional regulator, Crp/Fnr family [K10914]
NH44784_039961: transcriptional regulator, Crp/Fnr family [K10914]
NH44784_024151: Zinc uptake regulation protein ZUR [K09823]
NH44784_014971: Diaminohydroxyphosphoribosylaminopyrimidine deaminase [K11752; EC 3.5.4.26, 1.1.1.193]
NH44784_046641: Integral membrane protein [K09936]
NH44784_006301: Probable Co/Zn/Cd efflux system membrane fusion protein [K18306]
RND multidrug efflux transporter (NH44784_006291): Acriflavin resistance protein [K18307]
NH44784_006261: RND efflux system, outer membrane lipoprotein CmeC [K18139]
NH44784_008381: Outer membrane component of tripartite multidrug resistance system [K18139]
NH44784_012001: RND efflux system, outer membrane lipoprotein CmeC [K18139]
NH44784_016201: RND efflux system, outer membrane lipoprotein,NodT family [K18139]
NH44784_028941: RND efflux system, outer membrane lipoprotein CmeC [K18139]
NH44784_036991: Outer membrane component of tripartite multidrug resistance system [K18139]
NH44784_042281: RND efflux system, outer membrane lipoprotein CmeC [K18139]
NH44784_059181: RND efflux system, outer membrane lipoprotein CmeC [K18139]
NH44784_063661: RND efflux system, outer membrane lipoprotein CmeC [K18139]
NH44784_006211: Putative glutathione transporter,solute-binding component [K02035]
NH44784_006371: Oligopeptide ABC transporter, periplasmic oligopeptide-binding protein OppA (TC 3.A.1.5.1 [K02035]
Dipeptide-binding ABC transporter (NH44784_006381): Putative hemin-binding lipoprotein [K02035]
Dipeptide-binding ABC transporter (NH44784_007811): Putative hemin-binding lipoprotein [K02035]
NH44784_011641: Dipeptide-binding ABC transporter, periplasmic substrate-binding component (TC 3.A.1.5.2 [K02035]
NH44784_017721: Dipeptide-binding ABC transporter, periplasmic substrate-binding component (TC 3.A.1.5.2 [K02035]
NH44784_017761: Dipeptide-binding ABC transporter, periplasmic substrate-binding component (TC 3.A.1.5.2 [K02035]
NH44784_018711: Putative ABC transporter, substrate binding protein [K02035]
NH44784_020391: Putative gluthatione transporter,solute-binding component [K02035]
NH44784_022201: putative extracellular solute-binding protein [K02035]
Dipeptide-binding ABC transporter (NH44784_029351): Putative hemin-binding lipoprotein [K02035]
NH44784_038791: Oligopeptide ABC transporter, periplasmic oligopeptide-binding protein OppA (TC 3.A.1.5.1 [K02035]
NH44784_042101: Putative glutathione transporter,solute-binding component [K02035]
Dipeptide-binding ABC transporter (NH44784_047311): Putative hemin-binding lipoprotein [K02035]
NH44784_048001: Twin-arginine translocation pathway signal [K02035]
NH44784_049971: Oligopeptide ABC transporter, periplasmic oligopeptide-binding protein OppA (TC 3.A.1.5.1 [K02035]
NH44784_053071: Oligopeptide ABC transporter, periplasmic oligopeptide-binding protein OppA (TC 3.A.1.5.1 [K02035]
NH44784_057421: Dipeptide-binding ABC transporter, periplasmic substrate-binding component (TC 3.A.1.5.2 [K02035]
NH44784_060751: Dipeptide-binding ABC transporter, periplasmic substrate-binding component (TC 3.A.1.5.2 [K02035]
NH44784_063061: Oligopeptide ABC transporter, periplasmic oligopeptide-binding protein OppA (TC 3.A.1.5.1 [K02035]
NH44784_006421: Dipeptide transport system permease protein DppB (TC 3.A.1.5.2 [K02033]
NH44784_007821: Dipeptide transport system permease protein DppB (TC 3.A.1.5.2 [K02033]
NH44784_011631: Dipeptide transport system permease protein DppB (TC 3.A.1.5.2 [K02033]
NH44784_017771: Dipeptide transport system permease protein DppB (TC 3.A.1.5.2 [K02033]
NH44784_018721: Oligopeptide transport system permease protein OppB (TC 3.A.1.5.1 [K02033]
NH44784_020401: Dipeptide transport system permease protein DppB (TC 3.A.1.5.2 [K02033]
NH44784_022191: Dipeptide transport system permease protein DppB (TC 3.A.1.5.2 [K02033]
NH44784_029341: Dipeptide transport system permease protein DppB (TC 3.A.1.5.2 [K02033]
Putative polyamine transporter (NH44784_038781): Oligopeptide transport system permease protein OppB (TC 3.A.1.5.1 [K02033]
NH44784_042111: Putative glutathione transporter, permease component [K02033]
NH44784_047301: ABC transporter permease protein [K02033]
NH44784_047991: binding-protein-dependent transport systems inner membrane component [K02033]
Putative polyamine transporter (NH44784_049961): Oligopeptide transport system permease protein OppB (TC 3.A.1.5.1 [K02033]
NH44784_053031: Dipeptide transport system permease protein DppB (TC 3.A.1.5.2 [K02033]
NH44784_057431: Dipeptide transport system permease protein DppB (TC 3.A.1.5.2 [K02033]
NH44784_060741: Oligopeptide transport system permease protein OppB (TC 3.A.1.5.1 [K02033]
NH44784_063021: Dipeptide transport system permease protein DppB (TC 3.A.1.5.2 [K02033]
NH44784_006411: Dipeptide transport system permease protein DppC (TC 3.A.1.5.2 [K02034]
NH44784_007831: Dipeptide transport system permease protein DppC (TC 3.A.1.5.2 [K02034]
NH44784_011621: Dipeptide transport system permease protein DppC (TC 3.A.1.5.2 [K02034]
NH44784_017781: Dipeptide transport system permease protein DppC (TC 3.A.1.5.2 [K02034]
NH44784_018731: ABC peptide transporter, inner membrane subunit [K02034]
NH44784_020411: Dipeptide transport system permease protein DppC (TC 3.A.1.5.2 [K02034]
NH44784_022181: Dipeptide transport system permease protein DppC (TC 3.A.1.5.2 [K02034]
NH44784_029331: Dipeptide transport system permease protein DppC (TC 3.A.1.5.2 [K02034]
Putative polyamine transporter (NH44784_038771): Oligopeptide transport system permease protein OppC (TC 3.A.1.5.1 [K02034]
NH44784_042121: Putative glutathione transporter, permease component [K02034]
NH44784_047291: Dipeptide transport system permease protein DppC (TC 3.A.1.5.2 [K02034]
NH44784_047981: peptide ABC transporter, permease protein [K02034]
NH44784_049951: Oligopeptide transport system permease protein OppC (TC 3.A.1.5.1 [K02034]
NH44784_053041: Dipeptide transport system permease protein DppC (TC 3.A.1.5.2 [K02034]
NH44784_057441: Dipeptide transport system permease protein DppC (TC 3.A.1.5.2 [K02034]
NH44784_060731: putative oligopeptide transport integral membrane protein [K02034]
NH44784_063031: Dipeptide transport system permease protein DppC (TC 3.A.1.5.2 [K02034]
cell processes (NH44784_006401): transport of small molecules; amino acids, amines, peptides [K02031]
NH44784_007841: Oligopeptide transport ATP-binding protein OppD (TC 3.A.1.5.1 [K02031]
NH44784_011611: Oligopeptide transport ATP-binding protein OppD (TC 3.A.1.5.1 [K02031]
NH44784_017791: putative oligopeptide transport ATP-binding protein [K02031]
NH44784_018741: Oligopeptide transport ATP-binding protein OppD (TC 3.A.1.5.1 [K02031]
NH44784_020421: probable ABC transporter, ATP-binding protein [K02031]
NH44784_022171: Oligopeptide transport ATP-binding protein OppD (TC 3.A.1.5.1 [K02031]
NH44784_029321: putative ABC transpoter ATP-binding protein [K02031]
NH44784_038761: Oligopeptide transport system permease protein OppB (TC 3.A.1.5.1 [K02031]
NH44784_042131: Putative glutathione transporter, ATP-binding component [K02031]
NH44784_047281: Oligopeptide transport ATP-binding protein OppD (TC 3.A.1.5.1 [K02031]
NH44784_047971: Oligopeptide transport ATP-binding protein OppD (TC 3.A.1.5.1 [K02031]
NH44784_049941: putative ABC transporter, ATP-binding protein [K02031]
NH44784_053051: Peptide ABC transporter, ATP-binding protein [K02031]
NH44784_057411: Dipeptide transport ATP-binding protein DppD (TC 3.A.1.5.2 [K02031]
NH44784_060721: Dipeptide transport ATP-binding protein DppD (TC 3.A.1.5.2 [K02031]
NH44784_063041: Oligopeptide transport ATP-binding protein OppD (TC 3.A.1.5.1 [K02031]
NH44784_007851: Oligopeptide transport ATP-binding protein OppF (TC 3.A.1.5.1 [K02032]
NH44784_011601: Dipeptide transport ATP-binding protein DppF (TC 3.A.1.5.2 [K02032]
NH44784_017801: Dipeptide transport ATP-binding protein DppF (TC 3.A.1.5.2 [K02032]
NH44784_022161: Oligopeptide transport ATP-binding protein OppF (TC 3.A.1.5.1 [K02032]
NH44784_047271: Oligopeptide transport ATP-binding protein OppF (TC 3.A.1.5.1 [K02032]
NH44784_047961: Oligopeptide transport ATP-binding protein OppF (TC 3.A.1.5.1 [K02032]
NH44784_053061: Dipeptide transport ATP-binding protein DppF (TC 3.A.1.5.2 [K02032]
NH44784_063051: Oligopeptide transport ATP-binding protein OppF (TC 3.A.1.5.1 [K02032]
NH44784_022101: Inner membrane protein translocase component YidC, long form [K03217]
NH44784_022561: Preprotein translocase subunit SecE (TC 3.A.5.1.1 [K03073]
NH44784_006911: Preprotein translocase subunit SecG (TC 3.A.5.1.1 [K03075]
NH44784_023081: Preprotein translocase secY subunit (TC 3.A.5.1.1 [K03076]
NH44784_034071: Preprotein translocase subunit YajC (TC 3.A.5.1.1 [K03210]
NH44784_013321: Protein export cytoplasm protein SecA ATPase RNA helicase (TC 3.A.5.1.1 [K03070; EC 7.4.2.8]
NH44784_030111: Signal recognition particle receptor protein FtsY (=alpha subunit) (TC 3.A.5.1.1 [K03110]
NH44784_025791: Protein export cytoplasm chaperone protein (SecB,maintains protein to be exported in unfolded state [K03071]
NH44784_028211: Signal recognition particle, subunit Ffh SRP54 (TC 3.A.5.1.1 [K03106; EC 3.6.5.4]
NH44784_000881: putative phospholipase [K01114; EC 3.1.4.3]

Name of this pathway: Quorum sensing - Achromobacter xylosoxidans NH44784-1996
KEGG pathway axo02024
Class: Cellular Processes > Cellular community - prokaryotes
